Organism: Bos taurus
Category: Metabolic
Propagated by homology from PW025798

Reactions among these elements
1. Dihydroxyacetone phosphate + NADH => Glycerol 3-phosphate + NAD; catalyst: Glycerol-3-phosphate dehydrogenase [NAD(+)], cytoplasmic (GPD1)
2. Arachidonyl-CoA + Glycerol 3-phosphate => Coenzyme A + LysoPA(20:4(5Z,8Z,11Z,14Z)/0:0); catalyst: Glycerol-3-phosphate acyltransferase (GNPAT)
3. LysoPA(20:4(5Z,8Z,11Z,14Z)/0:0) + α-Linolenoyl-CoA => Coenzyme A + PA(20:4(5Z,8Z,11Z,14Z)/18:3(9Z,12Z,15Z)); catalyst: 1-Acyl-sn-glycerol-3-phosphate acyltransferase
4. PA(20:4(5Z,8Z,11Z,14Z)/18:3(9Z,12Z,15Z)) + Water => DG(20:4(5Z,8Z,11Z,14Z)/18:3(9Z,12Z,15Z)/0:0) + Phosphate; catalyst: Phosphatidate phosphatase
5. DG(20:4(5Z,8Z,11Z,14Z)/18:3(9Z,12Z,15Z)/0:0) + Clupanodonoyl-CoA => TG(20:4(5Z,8Z,11Z,14Z)/18:3(9Z,12Z,15Z)/22:5(7Z,10Z,13Z,16Z,19Z)) + Coenzyme A; catalyst: Diacylglycerol O-acyltransferase

Proteins
Glycerol-3-phosphate dehydrogenase [NAD(+)], cytoplasmic (GPD1, Q5EA88)

Metabolites
Arachidonyl-CoA; Clupanodonoyl-CoA; Coenzyme A; DG(20:4(5Z,8Z,11Z,14Z)/18:3(9Z,12Z,15Z)/0:0); Dihydroxyacetone phosphate; Glycerol 3-phosphate; Hydrogen Ion; LysoPA(20:4(5Z,8Z,11Z,14Z)/0:0); NAD; NADH; PA(20:4(5Z,8Z,11Z,14Z)/18:3(9Z,12Z,15Z)); Phosphate; TG(20:4(5Z,8Z,11Z,14Z)/18:3(9Z,12Z,15Z)/22:5(7Z,10Z,13Z,16Z,19Z)); Water; α-Linolenoyl-CoA

Description
A triglyceride (TG, triacylglycerol, TAG, or triacylglyceride) is an ester derived from glycerol and three fatty acids. Triglycerides are the main constituents of body fat in humans and other animals, as well as vegetable fat. They are also present in the blood to enable the bidirectional transference of adipose fat and blood glucose from the liver, and are a major component of human skin oils. (Wikipedia) De novo biosynthesis of triglycerides is also known as the phosphatidic acid pathway, and it is mainly associated with the liver and adipose tissue. All membrane-localized enzymes are coloured dark green in the image. First, dihydroxyacetone phosphate (or glycerone phosphate) from glycolysis is used by the cytosolic enzyme glycerol-3-phosphate dehydrogenase [NAD(+)] to synthesize sn-glycerol 3-phosphate. Second, the mitochondrial outer membrane enzyme glycerol-3-phosphate acyltransferase esterifies an acyl-group to the sn-1 position of sn-glycerol 3-phosphate to form 1-acyl-sn-glycerol 3-phosphate (lysophosphatidic acid or LPA). The next three steps are localized to the endoplasmic reticulum membrane. The enzyme 1-acyl-sn-glycerol-3-phosphate acyltransferase converts LPA into phosphatidic acid (1,2-diacyl-sn-glycerol 3-phosphate) by esterifying an acyl-group to the sn-2 position of the glycerol backbone. Next, magnesium-dependent phosphatidate phosphatase catalyzes the conversion of phosphatidic acid into diacylglycerol. Last, the enzyme diacylglycerol O-acyltransferase synthesizes triacylglycerol from diacylglycerol and a fatty acyl-CoA.

Pathway: De Novo Triacylglycerol Biosynthesis TG(20:4(5Z,8Z,11Z,14Z)/18:3(9Z,12Z,15Z)/22:5(7Z,10Z,13Z,16Z,19Z)) (PW158863)